Pathway: Nicotinate and nicotinamide metabolism - Roseateles sp. L2-2
KEGG pathway rog00760
Organism: Roseateles sp. L2-2 (Prokaryotes > Bacteria > Betaproteobacteria > Roseateles)
Derived from the reference map by orthology, which does not show that the pathway is active here.
Only part of this genome's gene assignments is listed here.
Class: Metabolism > Metabolism of cofactors and vitamins

NAD biosynthesis, aspartate => quinolinate => NAD (module M00115, partly present)
1) L-Aspartate => Iminoaspartate. Reaction R00481 or R07410 or R07407.
2) Iminoaspartate => Quinolinate. Quinolinate + 2 H2O + Orthophosphate <=> Iminoaspartate + Glycerone phosphate (R04292, EC 2.5.1.72). Catalysed by quinolinate synthase: nadA (ACQZ13_21940).
3) Quinolinate => Nicotinate D-ribonucleotide. Nicotinate D-ribonucleotide + Diphosphate + CO2 <=> Quinolinate + 5-Phospho-alpha-D-ribose 1-diphosphate (R03348, EC 2.4.2.19). Catalysed by nicotinate-nucleotide pyrophosphorylase (carboxylating): nadC (ACQZ13_01395).
4) Nicotinate D-ribonucleotide <=> Deamino-NAD+. ATP + Nicotinate D-ribonucleotide <=> Diphosphate + Deamino-NAD+ (R03005, EC 2.7.7.1, 2.7.7.18). Catalysed by nicotinate-nucleotide adenylyltransferase: nadD (ACQZ13_22225); HTH-type transcriptional regulator, transcriptional repressor of NAD biosynthesis genes: ACQZ13_19865.
5) Deamino-NAD+ => NAD+. Reaction R00189 or R00257.

Further reactions
- Nicotinate D-ribonucleotide <=> Nicotinate. Nicotinate D-ribonucleotide + Diphosphate + ADP + Orthophosphate <=> Nicotinate + 5-Phospho-alpha-D-ribose 1-diphosphate + ATP + H2O + H+ (R01724, EC 6.3.4.21). Catalysed by nicotinate phosphoribosyltransferase: pncB (ACQZ13_06315), pncB (ACQZ13_08320).
- Nicotinate D-ribonucleotide => Nicotinate D-ribonucleoside. Nicotinate D-ribonucleotide + H2O <=> Nicotinate D-ribonucleoside + Orthophosphate (R03346, EC 3.1.3.5). Catalysed by 5'/3'-nucleotidase: surE (ACQZ13_16075).
- Nicotinamide D-ribonucleotide <=> NAD+. ATP + Nicotinamide D-ribonucleotide <=> Diphosphate + NAD+ (R00137, EC 2.7.7.1, 2.7.7.18). Catalysed by nicotinate-nucleotide adenylyltransferase: nadD; HTH-type transcriptional regulator, transcriptional repressor of NAD biosynthesis genes: ACQZ13_19865.
- Nicotinamide D-ribonucleotide => Nicotinamide-beta-riboside. Nicotinamide D-ribonucleotide + H2O <=> Nicotinamide-beta-riboside + Orthophosphate (R02323, EC 3.1.3.5). Catalysed by 5'/3'-nucleotidase: surE.
- Nicotinamide-beta-riboside => Nicotinamide D-ribonucleotide. ATP + Nicotinamide-beta-riboside <=> ADP + Nicotinamide D-ribonucleotide (R02324, EC 2.7.1.22). Catalysed by HTH-type transcriptional regulator, transcriptional repressor of NAD biosynthesis genes: ACQZ13_19865.
